Reactions with no subsystem in Slackia heliotrinireducens DSM 20476 (part 2 of 2)
Subsystem of KBase model GCF_000023885.1, a genome-scale metabolic model of Slackia heliotrinireducens DSM 20476. It holds 226 reactions and 160 genes.

- Malonyl-acyl-carrierprotein- + 12-methyl-tetra-decanoyl-ACP => CO2 + ACP + 14-methyl-3-oxo-hexa-decanoyl-ACP in the cytosol. 12-methyl-tetra-decanoyl-ACP:malonyl-[acyl-carrier-protein] C-acyltransferase (decarboxylating) (EC 2.3.1.0), encoded by SHEL_RS00545.
- NADPH + H+ + 14-methyl-3-oxo-hexa-decanoyl-ACP <=> NADP + 14-methyl-3-hydroxy-hexa-decanoyl-ACP in the cytosol. 14-methyl-3-oxo-hexa-decanoyl-ACP:NADP+ oxidoreductase (EC 1.1.1.0), encoded by SHEL_RS00540 and SHEL_RS01565.
- 14-methyl-3-hydroxy-hexa-decanoyl-ACP => H2O + 14-methyl-trans-hexa-dec-2-enoyl-ACP in the cytosol. 14-methyl-3-hydroxy-hexa-decanoyl-ACP hydro-lyase (EC 4.2.1.0), no gene assigned.
- NADH + H+ + 14-methyl-trans-hexa-dec-2-enoyl-ACP => NAD + 14-methyl-hexa-decanoyl-ACP in the cytosol. 14-methyl-trans-hexa-dec-2-enoyl-ACP:NAD+ oxidoreductase (A-specific) (EC 1.3.1.0), no gene assigned.
- 24 CDPglycerol + Diglucosyl-1,2 diisohexadecanoylglycerol <=> 24 CMP + 24 H+ + Isohexadecanoyllipoteichoic acid (n=24), linked, unsubstituted in the cytosol. isohexadecanoyl-lipoteichoic acid synthesis (n=24), linked, unsubstituted (EC 2.7.8.12), encoded by SHEL_RS07205.
- 24 UDP-glucose + Isohexadecanoyllipoteichoic acid (n=24), linked, unsubstituted <=> 24 UDP + Isohexadecanoyllipoteichoic acid (n=24), linked, glucose substituted in the cytosol. isohexadecanoyl-lipoteichoic acid synthesis (n=24), linked, glucose substituted (EC 2.4.1.52), encoded by SHEL_RS07225.
- 24 UDP-N-acetylglucosamine + Isohexadecanoyllipoteichoic acid (n=24), linked, unsubstituted <=> 24 UDP + Isohexadecanoyllipoteichoic acid (n=24), linked, N-acetyl-D-glucosamine in the cytosol. isohexadecanoyl-lipoteichoic acid synthesis (n=24), linked, N-acetylglucosamine substituted (EC 2.7.8.-), encoded by SHEL_RS07185.
- Citrate <=> Isocitrate in the cytosol. citrate hydroxymutase (EC 4.2.1.3), encoded by SHEL_RS04120.
- => DNA replication in the cytosol. DNA replication, encoded by SHEL_RS09890 and SHEL_RS04610 and SHEL_RS11510 and SHEL_RS07985 and SHEL_RS04715 and SHEL_RS00015 and SHEL_RS00035 and SHEL_RS10475 and SHEL_RS05025 and SHEL_RS00030 and SHEL_RS04840 and SHEL_RS14060 and SHEL_RS01140 and SHEL_RS04155 and SHEL_RS14505 and SHEL_RS04710 and SHEL_RS13130 and SHEL_RS13735 and SHEL_RS07905 and SHEL_RS04940.
- H2O + gly-asp-L <=> Glycine + L-Aspartate in the cytosol. aminopeptidase (EC 3.4.13.18), encoded by (SHEL_RS04270 and SHEL_RS05325) or SHEL_RS03840.
- H2O + Gly-Phe <=> Glycine + L-Phenylalanine in the cytosol. Gly-Phe aminopeptidase (EC 3.4.11.2), encoded by (SHEL_RS04270 and SHEL_RS05325) or SHEL_RS03840.
- H2O + L-alanylglycine <=> Glycine + L-Alanine in the cytosol. aminopeptidase (EC 3.4.13.18), encoded by (SHEL_RS04270 and SHEL_RS05325) or SHEL_RS03840.
- H2O + Gly-Tyr <=> Glycine + L-Tyrosine in the cytosol. Gly-Try aminopeptidase (EC 3.4.11.2), encoded by (SHEL_RS04270 and SHEL_RS05325) or SHEL_RS03840.
- H2O + Gly-Gln <=> Glycine + L-Glutamine in the cytosol. aminopeptidase (EC 3.4.13.18), encoded by (SHEL_RS04270 and SHEL_RS05325) or SHEL_RS03840.
- H2O + Gly-Cys <=> Glycine + L-Cysteine in the cytosol. Gly-Cys aminopeptidase (EC 3.4.11.2), encoded by (SHEL_RS04270 and SHEL_RS05325) or SHEL_RS03840.
- H2O + gly-glu-L <=> L-Glutamate + Glycine in the cytosol. methionyl aminopeptidase, encoded by (SHEL_RS04270 and SHEL_RS05325) or SHEL_RS03840.
- ATP + L-Glutamate + 10-Formyltetrahydrofolate => ADP + Phosphate + H+ + 10-Formyl-THF-L-glutamate in the cytosol. 10-Formyltetrahydrofolate:L-glutamate ligase (ADP-forming) (EC 6.3.2.12, 6.3.2.17), encoded by SHEL_RS03770.
- H2O + ala-L-glu-L <=> L-Glutamate + L-Alanine in the cytosol. methionyl aminopeptidase, encoded by (SHEL_RS04270 and SHEL_RS05325) or SHEL_RS03840.
- 2-Oxoglutarate + 4-Hydroxy-L-glutamate <=> L-Glutamate + 4-Hydroxy-2-oxoglutarate in the cytosol. 4-Hydroxy-L-glutamate:2-oxoglutarate aminotransferase (EC 2.6.1.23), encoded by SHEL_RS13880 and SHEL_RS03695 and SHEL_RS00915 and SHEL_RS02600 and SHEL_RS13380 and SHEL_RS08090 and SHEL_RS01190 and SHEL_RS09060.
- H2O + ala-L-Thr-L <=> L-Alanine + L-Threonine in the cytosol. methionyl aminopeptidase, encoded by (SHEL_RS04270 and SHEL_RS05325) or SHEL_RS03840.
- H2O + Ala-Gln <=> L-Alanine + L-Glutamine in the cytosol. aminopeptidase (EC 3.4.13.18), encoded by (SHEL_RS04270 and SHEL_RS05325) or SHEL_RS03840.
- H2O + ala-L-asp-L <=> L-Alanine + L-Aspartate in the cytosol. aminopeptidase (EC 3.4.13.18), encoded by (SHEL_RS04270 and SHEL_RS05325) or SHEL_RS03840.
- H2O + Ala-His <=> L-Alanine + L-Histidine in the cytosol. aminopeptidase (EC 3.4.13.18), encoded by (SHEL_RS04270 and SHEL_RS05325) or SHEL_RS03840.
- H2O + H+ + met-L-ala-L <=> L-Alanine + L-Methionine in the cytosol. methionyl aminopeptidase, encoded by (SHEL_RS04270 and SHEL_RS05325) or SHEL_RS03840.
- H2O + Gly-Met <=> Glycine + L-Methionine in the cytosol. aminopeptidase (EC 3.4.13.18), encoded by (SHEL_RS04270 and SHEL_RS05325) or SHEL_RS03840.
- H2O + Gly-Leu <=> Glycine + L-Leucine in the cytosol. Gly-Leu aminopeptidase (EC 3.4.11.2), encoded by (SHEL_RS04270 and SHEL_RS05325) or SHEL_RS03840.
- H2O + gly-asn-L <=> Glycine + L-Asparagine in the cytosol. methionyl aminopeptidase, encoded by (SHEL_RS04270 and SHEL_RS05325) or SHEL_RS03840.
- L-Glutamine + Chorismate => Pyruvate + L-Glutamate + H+ + ABEE in the cytosol. para-aminobenzoate synthetase component II, no gene assigned.
- CO2 + Acetyl-CoA + H+ + Reducedferredoxin <=> CoA + Pyruvate + Oxidizedferredoxin in the cytosol. pyruvate ferredoxin oxidoreductase (EC 1.2.7.1), encoded by SHEL_RS04165.
- TPP + ALCTT <=> Pyruvate + 2-Hydroxyethyl-ThPP in the cytosol. 2-Acetolactate pyruvate-lyase (carboxylating) (EC 2.2.1.6), encoded by SHEL_RS00970 and SHEL_RS00975.
- 2-Oxobutyrate + 2-Hydroxyethyl-ThPP <=> TPP + 2-Aceto-2-hydroxybutanoate in the cytosol. (S)-2-Aceto-2-hydroxybutanoate pyruvate-lyase (carboxylating) (EC 2.2.1.6), encoded by SHEL_RS00970 and SHEL_RS00975.
- Malonyl-acyl-carrierprotein- + 4-methyl-pentanoyl-ACP => CO2 + ACP + 6-methyl-3-oxo-heptanoyl-ACP in the cytosol. 4-methyl-pentanoyl-ACP:malonyl-[acyl-carrier-protein] C-acyltransferase (decarboxylating) (EC 2.3.1.0), encoded by SHEL_RS00545.
- NADPH + H+ + 6-methyl-3-oxo-heptanoyl-ACP <=> NADP + 6-methyl-3-hydroxy-heptanoyl-ACP in the cytosol. 6-methyl-3-oxo-heptanoyl-ACP:NADP+ oxidoreductase (EC 1.1.1.0), encoded by SHEL_RS00540 and SHEL_RS01565.
- NAD + TTP <=> NADP + H+ + dTDP in the cytosol. NAD kinase (dTTP) (EC 2.7.1.23), encoded by SHEL_RS04280.
- H2O + gly-pro-L => Glycine + L-Proline in the cytosol. methionyl aminopeptidase, encoded by (SHEL_RS04270 and SHEL_RS05325) or SHEL_RS03840.
- O2 + 2 2-Methylbutyryl-CoA <=> 2 H2O + 2 Tiglyl-CoA in the cytosol. (S)-2-methylbutanoyl-CoA:oxygen 2,3-oxidoreductase (EC 1.3.99.2), encoded by SHEL_RS04545 and SHEL_RS01305.
- ATP + CoA + fa4 => PPi + AMP + fa4coa in the cytosol. FACOAL150(anteiso) (EC 6.2.1.3), encoded by SHEL_RS11690 and SHEL_RS08415 and SHEL_RS04560 and SHEL_RS11090 and SHEL_RS08390.
- Malonyl-acyl-carrierprotein- + 6-methyl-heptanoyl-ACP => CO2 + ACP + 8-methyl-3-oxo-nonanoyl-ACP in the cytosol. 6-methyl-heptanoyl-ACP:malonyl-[acyl-carrier-protein] C-acyltransferase (decarboxylating) (EC 2.3.1.0), encoded by SHEL_RS00545.
- NADPH + H+ + 8-methyl-3-oxo-nonanoyl-ACP <=> NADP + 8-methyl-3-hydroxy-nonanoyl-ACP in the cytosol. 8-methyl-3-oxo-nonanoyl-ACP:NADP+ oxidoreductase (EC 1.1.1.0), encoded by SHEL_RS00540 and SHEL_RS01565.
- ATP + H2CO3 + AIR => ADP + Phosphate + H+ + 5'-Phosphoribosyl-4-carboxy-5-aminoimidazole in the cytosol. NCAIR synthetase and NCAIR mutase, encoded by SHEL_RS13545.
- Acetyl-CoA + Carboxybiotin-carboxyl-carrier protein => Malonyl-CoA + Holo-[carboxylase] in the cytosol. Acetyl-CoA:carbon-dioxide ligase (ADP-forming) (EC 6.4.1.2), encoded by SHEL_RS00570 and SHEL_RS00565.
- H+ + dATP + GMP <=> GDP + dADP in the cytosol. guanylate kinase (GMP:dATP), encoded by SHEL_RS05845.
- => RNA transcription in the cytosol. RNA transcription, encoded by SHEL_RS09755 and SHEL_RS02625 and SHEL_RS10895 and SHEL_RS04400 and SHEL_RS09660 and SHEL_RS09760 and SHEL_RS05390 and SHEL_RS04580 and SHEL_RS04615.
- H2O + NAD + Aminoacetaldehyde => NADH + Glycine + 2 H+ in the cytosol. aldehyde dehydrogenase (aminoacetaldehyde, NAD), encoded by SHEL_RS11875.
- H2O + Ala-Leu => L-Alanine + L-Leucine in the cytosol. aminopeptidase (EC 3.4.13.18), encoded by (SHEL_RS04270 and SHEL_RS05325) or SHEL_RS03840.
- 24 CDPglycerol + Diglucosyl-1,2 diisotetradecanoylglycerol <=> 24 CMP + 24 H+ + Isotetradecanoyllipoteichoic acid (n=24), linked, unsubstituted in the cytosol. isotetradecanoyl-lipoteichoic acid synthesis (n=24), linked, unsubstituted (EC 2.7.8.12), encoded by SHEL_RS07205.
- 24 UDP-glucose + Isotetradecanoyllipoteichoic acid (n=24), linked, unsubstituted <=> 24 UDP + Isotetradecanoyllipoteichoic acid (n=24), linked, glucose substituted in the cytosol. isotetradecanoyl-lipoteichoic acid synthesis (n=24), linked, glucose substituted (EC 2.4.1.52), encoded by SHEL_RS07225.
- 24 UDP-N-acetylglucosamine + Isotetradecanoyllipoteichoic acid (n=24), linked, unsubstituted <=> 24 UDP + Isotetradecanoyllipoteichoic acid (n=24), linked, N-acetyl-D-glucosamine in the cytosol. isotetradecanoyl-lipoteichoic acid synthesis (n=24), linked, N-acetylglucosamine substituted (EC 2.7.8.-), encoded by SHEL_RS07185.
- ATP + CoA + fa12 => PPi + AMP + fa12coa in the cytosol. FACOAL170(anteiso) (EC 6.2.1.3), encoded by SHEL_RS08415 and SHEL_RS04560 and SHEL_RS11090 and SHEL_RS11690 and SHEL_RS08390.
- => Protein biosynthesis in the cytosol. Protein biosynthesis, encoded by SHEL_RS06380 and SHEL_RS13725 and SHEL_RS11465 and SHEL_RS11505 and SHEL_RS07290 and SHEL_RS03635 and SHEL_RS11460 and SHEL_RS04240 and SHEL_RS07950 and SHEL_RS07445 and SHEL_RS11425 and SHEL_RS04265 and SHEL_RS04820 and SHEL_RS02240 and SHEL_RS07930 and SHEL_RS07935 and SHEL_RS10130 and SHEL_RS11470 and SHEL_RS05375 and SHEL_RS14040 and SHEL_RS11475 and SHEL_RS04925 and SHEL_RS05405 and SHEL_RS11455 and SHEL_RS00845 and SHEL_RS04095 and SHEL_RS07925 and SHEL_RS11485 and SHEL_RS11500 and SHEL_RS11445 and SHEL_RS04135 and SHEL_RS02295 and SHEL_RS09680 and SHEL_RS11480 and SHEL_RS06375 and SHEL_RS11435 and SHEL_RS04130 and SHEL_RS11450 and SHEL_RS05765 and SHEL_RS09665 and SHEL_RS07995 and SHEL_RS12930 and SHEL_RS05330 and SHEL_RS02290 and SHEL_RS07940 and SHEL_RS09550 and SHEL_RS03310 and SHEL_RS09670 and SHEL_RS02280 and SHEL_RS11490 and SHEL_RS07440 and SHEL_RS05400 and SHEL_RS10125 and SHEL_RS10785 and SHEL_RS09655 and SHEL_RS05365 and SHEL_RS02645 and SHEL_RS05030 and SHEL_RS04850 and SHEL_RS07955 and SHEL_RS13730 and SHEL_RS05080 and SHEL_RS04885 and SHEL_RS09530 and SHEL_RS11440 and SHEL_RS10680 and SHEL_RS10790 and SHEL_RS03810 and SHEL_RS10675 and SHEL_RS03975 and SHEL_RS13740 and SHEL_RS09675 and SHEL_RS11495 and SHEL_RS11430 and SHEL_RS10685.
- Malonyl-acyl-carrierprotein- + 12-methyl-tridecanoyl-ACP => CO2 + ACP + 14-methyl-3-oxo-pentadecanoyl-ACP in the cytosol. 12-methyl-tridecanoyl-ACP:malonyl-[acyl-carrier-protein] C-acyltransferase (decarboxylating) (EC 2.3.1.0), encoded by SHEL_RS00545.
- NADPH + H+ + 14-methyl-3-oxo-pentadecanoyl-ACP <=> NADP + 14-methyl-3-hydroxy-pentadecanoyl-ACP in the cytosol. 14-methyl-3-oxo-pentadecanoyl-ACP:NADP+ oxidoreductase (EC 1.1.1.0), encoded by SHEL_RS00540 and SHEL_RS01565.
- hexadecanoyl-acp + Malonyl-acyl-carrierprotein- => CO2 + ACP + 3-Oxooctodecanoyl-ACP in the cytosol. 3-Oxooctodecanoyl-ACP:malonyl-[acyl-carrier-protein] C-acyltransferase (decarboxylating) (EC 2.3.1.0), encoded by SHEL_RS00545.
- NADPH + H+ + 3-Oxooctodecanoyl-ACP <=> NADP + 3-Hydroxyoctodecanoyl-ACP in the cytosol. 3-Hydroxyoctodecanoyl-ACP:NADP+ oxidoreductase (EC 1.1.1.0), encoded by SHEL_RS00540 and SHEL_RS01565.
- H2O + 5-Hydroxyisourate => CO2 + H+ + (R)-Allantoin in the cytosol. rxn04132, no gene assigned.
- 24 CDPglycerol + Diglucosyl-1,2 dianteisopentadecanoylglycerol <=> 24 CMP + 24 H+ + Anteisopentadecanoyllipoteichoic acid (n=24), linked, unsubstituted in the cytosol. anteisopentadecanoyl-lipoteichoic acid synthesis (n=24), linked, unsubstituted (EC 2.7.8.12), encoded by SHEL_RS07205.
- 24 UDP-N-acetylglucosamine + Anteisopentadecanoyllipoteichoic acid (n=24), linked, unsubstituted <=> 24 UDP + Anteisopentadecanoyllipoteichoic acid (n=24), linked, N-acetyl-D-glucosamine in the cytosol. anteisopentadecanoyl-lipoteichoic acid synthesis (n=24), linked, N-acetylglucosamine substituted (EC 2.7.8.-), encoded by SHEL_RS07185.
- 24 UDP-glucose + Anteisopentadecanoyllipoteichoic acid (n=24), linked, unsubstituted <=> 24 UDP + Anteisopentadecanoyllipoteichoic acid (n=24), linked, glucose substituted in the cytosol. anteisopentadecanoyl-lipoteichoic acid synthesis (n=24), linked, glucose substituted (EC 2.4.1.52), encoded by SHEL_RS07225.
- ATP + CoA + fa1 => PPi + AMP + fa1coa in the cytosol. FACOAL140(ISO) (EC 6.2.1.3), encoded by SHEL_RS11690 and SHEL_RS08415 and SHEL_RS04560 and SHEL_RS11090 and SHEL_RS08390.
- H2O + alpha-Methyl-D-glucoside <=> D-Glucose + Methanol in the cytosol. beta-glucosidase (methyl-alpha-D-glucoside) (EC 3.2.1.21), encoded by SHEL_RS08665.
- H2O + beta-Methylglucoside <=> D-Glucose + Methanol in the cytosol. beta-glucosidase (EC 3.2.1.21), encoded by SHEL_RS08665.
- H+ + Glycerol-3-phosphate + Palmitoyl-CoA => CoA + 1-hexadecanoyl-sn-glycerol 3-phosphate in the cytosol. glycerol-3-phosphate: acyl-coa acyltransferase (16:0) (EC 2.3.1.15), encoded by SHEL_RS04755 and SHEL_RS04930.
- Palmitoyl-CoA + 1-hexadecanoyl-sn-glycerol 3-phosphate => CoA + 1,2-dihexadecanoyl-sn-glycerol 3-phosphate in the cytosol. palmitoyl-1-acylglycerol-3-phosphate O-acyltransferase (EC 2.3.1.51), encoded by SHEL_RS04735.
- ATP + CoA + fa11 => PPi + AMP + fa11coa in the cytosol. FACOAL170(ISO) (EC 6.2.1.3), encoded by SHEL_RS08415 and SHEL_RS04560 and SHEL_RS11090 and SHEL_RS11690 and SHEL_RS08390.
- 24 CDPglycerol + Diglucosyl-1,2 diisopentadecanoylglycerol <=> 24 CMP + 24 H+ + Isopentadecanoyllipoteichoic acid (n=24), linked, unsubstituted in the cytosol. isopentadecanoyl-lipoteichoic acid synthesis (n=24), linked, unsubstituted (EC 2.7.8.12), encoded by SHEL_RS07205.
- 24 UDP-glucose + Isopentadecanoyllipoteichoic acid (n=24), linked, unsubstituted <=> 24 UDP + Isopentadecanoyllipoteichoic acid (n=24), linked, glucose substituted in the cytosol. isopentadecanoyl-lipoteichoic acid synthesis (n=24), linked, glucose substituted (EC 2.4.1.52), encoded by SHEL_RS07225.
- 24 UDP-N-acetylglucosamine + Isopentadecanoyllipoteichoic acid (n=24), linked, unsubstituted <=> 24 UDP + Isopentadecanoyllipoteichoic acid (n=24), linked, N-acetyl-D-glucosamine in the cytosol. isopentadecanoyl-lipoteichoic acid synthesis (n=24), linked, N-acetylglucosamine substituted (EC 2.7.8.-), encoded by SHEL_RS07185.
- D-glucose-6-phosphate <=> D-fructose-6-phosphate in the cytosol. D-glucose-6-phosphate aldose-ketose-isomerase (EC 5.3.1.9), encoded by SHEL_RS00245.
- ATP + CoA + fa3 => PPi + AMP + fa3coa in the cytosol. FACOAL150(ISO) (EC 6.2.1.3), encoded by SHEL_RS11690 and SHEL_RS08415 and SHEL_RS04560 and SHEL_RS11090 and SHEL_RS08390.
- NAD + Dihydrolipoamide <=> NADH + H+ + Lipoamide in the cytosol. Dihydrolipoamide:NAD+ oxidoreductase (EC 1.8.1.4), encoded by SHEL_RS06780.
- 24 CDPglycerol + Diglucosyl-1,2 dimyristoylglycerol <=> 24 CMP + 24 H+ + Myristoyllipoteichoic acid (n=24), linked, unsubstituted in the cytosol. myristoyl-lipoteichoic acid synthesis (n=24), linked, unsubstituted (EC 2.7.8.12), encoded by SHEL_RS07205.
- 24 UDP-glucose + Myristoyllipoteichoic acid (n=24), linked, unsubstituted <=> 24 UDP + Myristoyllipoteichoic acid (n=24), linked, glucose substituted in the cytosol. myristoyl-lipoteichoic acid synthesis (n=24), linked, glucose substituted (EC 2.4.1.52), encoded by SHEL_RS07225.
- 24 UDP-N-acetylglucosamine + Myristoyllipoteichoic acid (n=24), linked, unsubstituted <=> 24 UDP + Myristoyllipoteichoic acid (n=24), linked, N-acetyl-D-glucosamine in the cytosol. myristoyl-lipoteichoic acid synthesis (n=24), linked, N-acetylglucosamine substituted (EC 2.7.8.-), encoded by SHEL_RS07185.
- Phosphate + Glycogen <=> Glucose-1-phosphate + glycogen(n-1) in the cytosol. 1,4-alpha-glucan-branching enzyme, encoded by SHEL_RS08330.
- 45 CDPglycerol + N-Acetyl-beta-D-mannosaminyl-1,4-N-acetyl-D- glucosaminyldiphosphoundecaprenol <=> 45 CMP + 45 H+ + Prenol-45n teichoic acid in the cytosol. CDP-glycerol:poly(glycerophosphate) glycerophosphotransferase (EC 2.7.8.12), encoded by SHEL_RS07205.
- 45 UDP-glucose + Prenol-45n teichoic acid <=> 45 UDP + Prenol-45n teichoic acid-glucose substituted in the cytosol. Poly(glycerol-phosphate) alpha-glucosyltransferase (EC 2.4.1.52), encoded by SHEL_RS07225.
- 45 ATP + 45 D-Alanine + Prenol-45n teichoic acid => 45 PPi + 45 AMP + 90 H+ + Prenol-45n teichoic acid-alanine substituted in the cytosol. D-alanine-poly(phosphoribitol) ligase (EC 6.1.1.13), no gene assigned.
- H2O + 5-Hydroxyisourate => CO2 + H+ + Allantoin in the cytosol. rxn04133, no gene assigned.
- H2O + NG,NG-Dimethyl-L-arginine => Citrulline + (CH3)2NH in the cytosol. Nomega,Nomega'-dimethyl-L-arginine dimethylamidohydrolase (EC 3.5.3.18), encoded by SHEL_RS11225.
- 24 CDPglycerol + Diglucosyl-1,2 dipalmitoylglycerol <=> 24 CMP + 24 H+ + Palmitoyllipoteichoic acid (n=24), linked, unsubstituted in the cytosol. palmitoyl-lipoteichoic acid synthesis (n=24), linked, unsubstituted (EC 2.7.8.12), encoded by SHEL_RS07205.
- 24 UDP-glucose + Palmitoyllipoteichoic acid (n=24), linked, unsubstituted <=> 24 UDP + Palmitoyllipoteichoic acid (n=24), linked, glucose substituted in the cytosol. palmitoyl-lipoteichoic acid synthesis (n=24), linked, glucose substituted (EC 2.4.1.52), encoded by SHEL_RS07225.
- 24 UDP-N-acetylglucosamine + Palmitoyllipoteichoic acid (n=24), linked, unsubstituted <=> 24 UDP + Palmitoyllipoteichoic acid (n=24), linked, N-acetyl-D-glucosamine in the cytosol. palmitoyl-lipoteichoic acid synthesis (n=24), linked, N-acetylglucosamine substituted (EC 2.7.8.-), encoded by SHEL_RS07185.
- Malonyl-acyl-carrierprotein- + 8-methyl-nonanoyl-ACP => CO2 + ACP + 10-methyl-3-oxo-undecanoyl-ACP in the cytosol. 8-methyl-nonanoyl-ACP:malonyl-[acyl-carrier-protein] C-acyltransferase (decarboxylating) (EC 2.3.1.0), encoded by SHEL_RS00545.
- NADPH + H+ + 10-methyl-3-oxo-undecanoyl-ACP <=> NADP + 10-methyl-3-hydroxy-undecanoyl-ACP in the cytosol. 10-methyl-3-oxo-undecanoyl-ACP:NADP+ oxidoreductase (EC 1.1.1.0), encoded by SHEL_RS00540 and SHEL_RS01565.
- H2O + Cystathionine => NH3 + Pyruvate + Homocysteine in the cytosol. Cystathionine L-homocysteine-lyase (deaminating) (EC 4.4.1.8), encoded by SHEL_RS05215.
- O2 + 2 Isobutyryl-CoA => 2 H2O + 2 Methacrylyl-CoA in the cytosol. 2-Methylpropanoyl-CoA:oxygen 2,3-oxidoreductase (EC 1.3.99.2), encoded by SHEL_RS04545 and SHEL_RS01305.
- Malonyl-acyl-carrierprotein- + 10-methyl-undecanoyl-ACP => CO2 + ACP + 12-methyl-3-oxo-tridecanoyl-ACP in the cytosol. 10-methyl-undecanoyl-ACP:malonyl-[acyl-carrier-protein] C-acyltransferase (decarboxylating) (EC 2.3.1.0), encoded by SHEL_RS00545.
- NADPH + H+ + 12-methyl-3-oxo-tridecanoyl-ACP <=> NADP + 12-methyl-3-hydroxy-tridecanoyl-ACP in the cytosol. 12-methyl-3-oxo-tridecanoyl-ACP:NADP+ oxidoreductase (EC 1.1.1.0), encoded by SHEL_RS00540 and SHEL_RS01565.
- Isopentenyldiphosphate + all-trans-Heptaprenyl diphosphate => PPi + H+ + Farnesylfarnesylgeraniol in the cytosol. rxn12008 (EC 2.5.1.-), no gene assigned.
- O2 + 2 2-Octaprenylphenol => 2 2-Octaprenyl-6-hydroxyphenol in the cytosol. 2-octaprenylphenol hydroxylase, no gene assigned.
- H2O + 30 UDP-glucose + 30 UDP-N-acetyl-D-galactosamine => 30 UDP + 30 H+ + 30 UMP + tcam in the cytosol. TECA4S, no gene assigned.
- 2-Oxoglutarate + H+ + Isochorismate => CO2 + Pyruvate + SHCHC in the cytosol. menaquinone biosynthesis protein-related (EC 2.5.1.64, 4.1.1.71, 4.1.3.-), no gene assigned.
- FAD + H+ + Glycolate => Glyoxalate + FADH2 in the cytosol. Glycolate:(FAD) 2-oxidoreductase (EC 1.1.99.14), no gene assigned.
- UDP-glucose + 1,2-Diacyl-sn-glycerol dioctadecanoyl => UDP + Monoglucosyl-1,2 distearoylglycerol in the cytosol. stearoyl-UDP-glucosyltransferase (monoglucosyl), no gene assigned.
- UDP-glucose + Monoglucosyl-1,2 distearoylglycerol => UDP + Diglucosyl-1,2 distearoylglycerol in the cytosol. stearoyl-UDP-glucosyltransferase (diglucosyl), no gene assigned.
- 24 CDPglycerol + Diglucosyl-1,2 distearoylglycerol <=> 24 CMP + 24 H+ + Stearoyllipoteichoic acid (n=24), linked, unsubstituted in the cytosol. stearoyl-lipoteichoic acid synthesis (n=24), linked, unsubstituted (EC 2.7.8.12), encoded by SHEL_RS07205.
- 24 UDP-N-acetylglucosamine + Stearoyllipoteichoic acid (n=24), linked, unsubstituted <=> 24 UDP + Stearoyllipoteichoic acid (n=24), linked, N-acetyl-D-glucosamine in the cytosol. stearoyl-lipoteichoic acid synthesis (n=24), linked, N-acetylglucosamine substituted (EC 2.7.8.-), encoded by SHEL_RS07185.
- 24 UDP-glucose + Stearoyllipoteichoic acid (n=24), linked, unsubstituted <=> 24 UDP + Stearoyllipoteichoic acid (n=24), linked, glucose substituted in the cytosol. stearoyl-lipoteichoic acid synthesis (n=24), linked, glucose substituted (EC 2.4.1.52), encoded by SHEL_RS07225.
- 24 ATP + 24 D-Alanine + Stearoyllipoteichoic acid (n=24), linked, unsubstituted => 24 PPi + 24 AMP + 48 H+ + Stearoyllipoteichoic acid (n=24), linked, D-alanine substituted in the cytosol. stearoyl-lipoteichoic acid synthesis (n=24), unlinked, D-alanine substituted, no gene assigned.
- 2 Phosphatidylglycerol dioctadecanoyl => Glycerol + Stearoylcardiolipin (B. subtilis) in the cytosol. stearoyl-cardiolipin synthase, no gene assigned.
- NAD + 4-Hydroxy-benzylalcohol => NADH + H+ + p-Hydroxybenzaldehyde in the cytosol. 4-hydroxy-benzyl-alcohol dehydrogenase, no gene assigned.
- UDP-glucose + 1,2-Dianteisoheptadecanoyl-sn-glycerol => UDP + Monoglucosyl-1,2 dianteisoheptadecanoylglycerol in the cytosol. anteisoheptadecanoyl-UDP-glucosyltransferase (monoglucosyl), no gene assigned.
- UDP-glucose + Monoglucosyl-1,2 dianteisoheptadecanoylglycerol => UDP + Diglucosyl-1,2 dianteisoheptadecanoylglycerol in the cytosol. anteisoheptadecanoyl-UDP-glucosyltransferase (diglucosyl), no gene assigned.
- 24 CDPglycerol + Diglucosyl-1,2 dianteisoheptadecanoylglycerol <=> 24 CMP + 24 H+ + Anteisoheptadecanoyllipoteichoic acid (n=24), linked, unsubstituted in the cytosol. anteisoheptadecanoyl-lipoteichoic acid synthesis (n=24), linked, unsubstituted (EC 2.7.8.12), encoded by SHEL_RS07205.
- 24 UDP-N-acetylglucosamine + Anteisoheptadecanoyllipoteichoic acid (n=24), linked, unsubstituted <=> 24 UDP + Anteisoheptadecanoyllipoteichoic acid (n=24), linked, N-acetyl-D-glucosamine in the cytosol. anteisoheptadecanoyl-lipoteichoic acid synthesis (n=24), linked, N-acetylglucosamine substituted (EC 2.7.8.-), encoded by SHEL_RS07185.
- 24 UDP-glucose + Anteisoheptadecanoyllipoteichoic acid (n=24), linked, unsubstituted <=> 24 UDP + Anteisoheptadecanoyllipoteichoic acid (n=24), linked, glucose substituted in the cytosol. anteisoheptadecanoyl-lipoteichoic acid synthesis (n=24), linked, glucose substituted (EC 2.4.1.52), encoded by SHEL_RS07225.
- 24 ATP + 24 D-Alanine + Anteisoheptadecanoyllipoteichoic acid (n=24), linked, unsubstituted => 24 PPi + 24 AMP + 48 H+ + Anteisoheptadecanoyllipoteichoic acid (n=24), linked, D-alanine substituted in the cytosol. anteisoheptadecanoyl-lipoteichoic acid synthesis (n=24), unlinked, D-alanine substituted, no gene assigned.
- O2 + 2-Octaprenyl-6-methoxyphenol => H2O + 2-Octaprenyl-6-methoxy-1,4-benzoquinone in the cytosol. 2-octaprenyl-6-methoxyphenol hydroxylase, no gene assigned.
- UDP-glucose + 1,2-Diisoheptadecanoyl-sn-glycerol => UDP + Monoglucosyl-1,2 diisoheptadecanoylglycerol in the cytosol. isoheptadecanoyl-UDP-glucosyltransferase (monoglucosyl), no gene assigned.
- UDP-glucose + Monoglucosyl-1,2 diisoheptadecanoylglycerol => UDP + Diglucosyl-1,2 diisoheptadecanoylglycerol in the cytosol. isoheptadecanoyl-UDP-glucosyltransferase (diglucosyl), no gene assigned.
- 24 CDPglycerol + Diglucosyl-1,2 diisoheptadecanoylglycerol <=> 24 CMP + 24 H+ + Isoheptadecanoyllipoteichoic acid (n=24), linked, unsubstituted in the cytosol. isoheptadecanoyl-lipoteichoic acid synthesis (n=24), linked, unsubstituted (EC 2.7.8.12), encoded by SHEL_RS07205.
- 24 UDP-N-acetylglucosamine + Isoheptadecanoyllipoteichoic acid (n=24), linked, unsubstituted <=> 24 UDP + Isoheptadecanoyllipoteichoic acid (n=24), linked, N-acetyl-D-glucosamine in the cytosol. isoheptadecanoyl-lipoteichoic acid synthesis (n=24), linked, N-acetylglucosamine substituted (EC 2.7.8.-), encoded by SHEL_RS07185.
- 24 UDP-glucose + Isoheptadecanoyllipoteichoic acid (n=24), linked, unsubstituted <=> 24 UDP + Isoheptadecanoyllipoteichoic acid (n=24), linked, glucose substituted in the cytosol. isoheptadecanoyl-lipoteichoic acid synthesis (n=24), linked, glucose substituted (EC 2.4.1.52), encoded by SHEL_RS07225.
- 24 ATP + 24 D-Alanine + Isoheptadecanoyllipoteichoic acid (n=24), linked, unsubstituted => 24 PPi + 24 AMP + 48 H+ + Isoheptadecanoyllipoteichoic acid (n=24), linked, D-alanine substituted in the cytosol. isoheptadecanoyl-lipoteichoic acid synthesis (n=24), unlinked, D-alanine substituted, no gene assigned.
- H2O + trdox + Peptide-L-methionine <=> trdrd + Peptide-L-methionine (R)-S-oxide in the cytosol. peptide-methionine:thioredoxin-disulfide S-oxidoreductase (EC 1.8.4.12), encoded by SHEL_RS02680.
- H2O2 + trdrd => 2 H2O + trdox in the cytosol. hydrogen peroxide reductase (thioredoxin) (EC 1.11.1.-), encoded by SHEL_RS12390 and SHEL_RS06990.
- S-Adenosyl-L-methionine + Putrescine => CO2 + 5-Methylthioadenosine + Spermidine in the cytosol. Spermidine synthase, no gene assigned.
- H+ + 5-Methylthioadenosine + L-Homoserine => H2O + S-Adenosyl-L-methionine in the cytosol. S-Adenosyl-L-methionine hydrolase (EC 3.3.1.2), no gene assigned.